AGORA 1.03 Laribacter hongkongensis HLHK9: Fatty acid synthesis
Organism: Laribacter hongkongensis HLHK9
135 reactions and 17 genes.

1. 2-methylpropionyl-ACPmalonyl-[acyl-carrier-protein] C-acyltransferase (decarboxylating) (3OAS2M3)
   2-methylpropionyl-ACP,isobutyryl-ACP + proton + Malonyl-[acyl-carrier protein] -> 4-methyl-3-oxo-pentanoyl-ACP + acyl carrier protein + carbon dioxide  (cytosol)
   Genes: 557598.5.peg.556 and 557598.5.peg.552

2. 4-methyl-3-oxo-pentanoyl-ACPNADP+ oxidoreductase (3OAR4M5)
   4-methyl-3-oxo-pentanoyl-ACP + proton + Nicotinamide adenine dinucleotide phosphate - reduced <-> 4-methyl-3-hydroxy-pentanoyl-ACP + Nicotinamide adenine dinucleotide phosphate  (cytosol)
   Genes: 557598.5.peg.681 or 557598.5.peg.816 or 557598.5.peg.554

3. 4-methyl-3-hydroxy-pentanoyl-ACP hydro-lyase (3HAD4M5)
   4-methyl-3-hydroxy-pentanoyl-ACP -> 4-methyl-trans-pent-2-enoyl-ACP + Water  (cytosol)
   Genes: 557598.5.peg.2140

4. 4-methyl-trans-pent-2-enoyl-ACPNAD+ oxidoreductase (A-specific) (EAR4M5x)
   4-methyl-trans-pent-2-enoyl-ACP + proton + Nicotinamide adenine dinucleotide - reduced -> 4-methyl-pentanoyl-ACP + Nicotinamide adenine dinucleotide  (cytosol)
   Genes: 557598.5.peg.1740

5. 4-methyl-pentanoyl-ACPmalonyl-[acyl-carrier-protein] C-acyltransferase (decarboxylating) (3OAS4M5)
   4-methyl-pentanoyl-ACP + proton + Malonyl-[acyl-carrier protein] -> 6-methyl-3-oxo-heptanoyl-ACP + acyl carrier protein + carbon dioxide  (cytosol)
   Genes: 557598.5.peg.556 and 557598.5.peg.552

6. 6-methyl-3-oxo-heptanoyl-ACPNADP+ oxidoreductase (3OAR6M7)
   6-methyl-3-oxo-heptanoyl-ACP + proton + Nicotinamide adenine dinucleotide phosphate - reduced <-> 6-methyl-3-hydroxy-heptanoyl-ACP + Nicotinamide adenine dinucleotide phosphate  (cytosol)
   Genes: 557598.5.peg.681 or 557598.5.peg.816 or 557598.5.peg.554

7. 6-methyl-3-hydroxy-heptanoyl-ACP hydro-lyase (3HAD6M7)
   6-methyl-3-hydroxy-heptanoyl-ACP -> 6-methyl-trans-hept-2-enoyl-ACP + Water  (cytosol)
   Genes: 557598.5.peg.2140

8. 6-methyl-trans-hept-2-enoyl-ACPNAD+ oxidoreductase (A-specific) (EAR6M7x)
   6-methyl-trans-hept-2-enoyl-ACP + proton + Nicotinamide adenine dinucleotide - reduced -> 6-methyl-heptanoyl-ACP + Nicotinamide adenine dinucleotide  (cytosol)
   Genes: 557598.5.peg.1740

9. 6-methyl-heptanoyl-ACPmalonyl-[acyl-carrier-protein] C-acyltransferase (decarboxylating) (3OAS6M7)
   6-methyl-heptanoyl-ACP + proton + Malonyl-[acyl-carrier protein] -> 8-methyl-3-oxo-nonanoyl-ACP + acyl carrier protein + carbon dioxide  (cytosol)
   Genes: 557598.5.peg.556 and 557598.5.peg.552

10. 8-methyl-3-oxo-nonanoyl-ACPNADP+ oxidoreductase (3OAR8M9)
   8-methyl-3-oxo-nonanoyl-ACP + proton + Nicotinamide adenine dinucleotide phosphate - reduced <-> 8-methyl-3-hydroxy-nonanoyl-ACP + Nicotinamide adenine dinucleotide phosphate  (cytosol)
   Genes: 557598.5.peg.681 or 557598.5.peg.816 or 557598.5.peg.554

11. 8-methyl-3-hydroxy-nonanoyl-ACP hydro-lyase (3HAD8M9)
   8-methyl-3-hydroxy-nonanoyl-ACP -> 8-methyl-trans-non-2-enoyl-ACP + Water  (cytosol)
   Genes: 557598.5.peg.2140

12. 8-methyl-trans-non-2-enoyl-ACPNAD+ oxidoreductase (A-specific) (EAR8M9x)
   8-methyl-trans-non-2-enoyl-ACP + proton + Nicotinamide adenine dinucleotide - reduced -> 8-methyl-nonanoyl-ACP + Nicotinamide adenine dinucleotide  (cytosol)
   Genes: 557598.5.peg.1740

13. 8-methyl-nonanoyl-ACPmalonyl-[acyl-carrier-protein] C-acyltransferase (decarboxylating) (3OAS8M9)
   8-methyl-nonanoyl-ACP + proton + Malonyl-[acyl-carrier protein] -> 10-methyl-3-oxo-undecanoyl-ACP + acyl carrier protein + carbon dioxide  (cytosol)
   Genes: 557598.5.peg.556 and 557598.5.peg.552

14. 10-methyl-3-oxo-undecanoyl-ACPNADP+ oxidoreductase (3OAR10M11)
   10-methyl-3-oxo-undecanoyl-ACP + proton + Nicotinamide adenine dinucleotide phosphate - reduced <-> 10-methyl-3-hydroxy-undecanoyl-ACP + Nicotinamide adenine dinucleotide phosphate  (cytosol)
   Genes: 557598.5.peg.681 or 557598.5.peg.816 or 557598.5.peg.554

15. 10-methyl-3-hydroxy-undecanoyl-ACP hydro-lyase (3HAD10M11)
   10-methyl-3-hydroxy-undecanoyl-ACP -> 10-methyl-trans-undec-2-enoyl-ACP + Water  (cytosol)
   Genes: 557598.5.peg.2140

16. 10-methyl-trans-undec-2-enoyl-ACPNAD+ oxidoreductase (A-specific) (EAR10M11x)
   10-methyl-trans-undec-2-enoyl-ACP + proton + Nicotinamide adenine dinucleotide - reduced -> 10-methyl-undecanoyl-ACP + Nicotinamide adenine dinucleotide  (cytosol)
   Genes: 557598.5.peg.1740

17. 10-methyl-undecanoyl-ACPmalonyl-[acyl-carrier-protein] C-acyltransferase (decarboxylating) (3OAS10M11)
   10-methyl-undecanoyl-ACP + proton + Malonyl-[acyl-carrier protein] -> 12-methyl-3-oxo-tridecanoyl-ACP + acyl carrier protein + carbon dioxide  (cytosol)
   Genes: 557598.5.peg.556 and 557598.5.peg.552

18. 12-methyl-3-oxo-tridecanoyl-ACPNADP+ oxidoreductase (3OAR12M13)
   12-methyl-3-oxo-tridecanoyl-ACP + proton + Nicotinamide adenine dinucleotide phosphate - reduced <-> 12-methyl-3-hydroxy-tridecanoyl-ACP + Nicotinamide adenine dinucleotide phosphate  (cytosol)
   Genes: 557598.5.peg.681 or 557598.5.peg.816 or 557598.5.peg.554

19. 12-methyl-3-hydroxy-tridecanoyl-ACP hydro-lyase (3HAD12M13)
   12-methyl-3-hydroxy-tridecanoyl-ACP -> 12-methyl-trans-tridec-2-enoyl-ACP + Water  (cytosol)
   Genes: 557598.5.peg.2140

20. 12-methyl-trans-tridec-2-enoyl-ACPNAD+ oxidoreductase (A-specific) (EAR12M13x)
   12-methyl-trans-tridec-2-enoyl-ACP + proton + Nicotinamide adenine dinucleotide - reduced -> 12-methyl-tridecanoyl-ACP + Nicotinamide adenine dinucleotide  (cytosol)
   Genes: 557598.5.peg.1740

21. 12-methyl-tridecanoyl-ACPmalonyl-[acyl-carrier-protein] C-acyltransferase (decarboxylating) (3OAS12M13)
   12-methyl-tridecanoyl-ACP + proton + Malonyl-[acyl-carrier protein] -> 14-methyl-3-oxo-pentadecanoyl-ACP + acyl carrier protein + carbon dioxide  (cytosol)
   Genes: 557598.5.peg.556 and 557598.5.peg.552

22. 14-methyl-3-oxo-pentadecanoyl-ACPNADP+ oxidoreductase (3OAR14M15)
   14-methyl-3-oxo-pentadecanoyl-ACP + proton + Nicotinamide adenine dinucleotide phosphate - reduced <-> 14-methyl-3-hydroxy-pentadecanoyl-ACP + Nicotinamide adenine dinucleotide phosphate  (cytosol)
   Genes: 557598.5.peg.681 or 557598.5.peg.816 or 557598.5.peg.554

23. 14-methyl-3-hydroxy-pentadecanoyl-ACP hydro-lyase (3HAD14M15)
   14-methyl-3-hydroxy-pentadecanoyl-ACP -> 14-methyl-trans-pentadec-2-enoyl-ACP + Water  (cytosol)
   Genes: 557598.5.peg.2140

24. 14-methyl-trans-pentadec-2-enoyl-ACPNAD+ oxidoreductase (A-specific) (EAR14M15x)
   14-methyl-trans-pentadec-2-enoyl-ACP + proton + Nicotinamide adenine dinucleotide - reduced -> 14-methyl-pentadecanoyl-ACP + Nicotinamide adenine dinucleotide  (cytosol)
   Genes: 557598.5.peg.1740

25. acyl-[acyl-carrier-protein] synthetase  (n-C12:0) (AACPS7), EC 6.2.1.
   acyl carrier protein + ATP + laurate -> AMP + Dodecanoyl-ACP (n-C12:0ACP) + Diphosphate  (cytosol)

26. 3-oxoacyl-[acyl-carrier-protein] synthase (n-C14:0) (3OAS140), EC 2.3.1.86
   Dodecanoyl-ACP (n-C12:0ACP) + proton + Malonyl-[acyl-carrier protein] -> 3-Oxotetradecanoyl-[acyl-carrier protein] + acyl carrier protein + carbon dioxide  (cytosol)
   Genes: 557598.5.peg.556 and 557598.5.peg.552

27. 3-oxoacyl-[acyl-carrier-protein] reductase (n-C14:0) (3OAR140), EC 1.1.1.100, 2.3.1.-, 2.3.1.85
   3-Oxotetradecanoyl-[acyl-carrier protein] + proton + Nicotinamide adenine dinucleotide phosphate - reduced <-> (R)-3-Hydroxytetradecanoyl-[acyl-carrier protein] + Nicotinamide adenine dinucleotide phosphate  (cytosol)
   Genes: 557598.5.peg.681 or 557598.5.peg.816 or 557598.5.peg.554

28. 3-hydroxyacyl-[acyl-carrier-protein] dehydratase (n-C14:0) (3HAD140), EC 2.3.1.-, 2.3.1.85, 2.3.1.86
   (R)-3-Hydroxytetradecanoyl-[acyl-carrier protein] -> Water + trans-Tetradec-2-enoyl-[acyl-carrier protein]  (cytosol)
   Genes: 557598.5.peg.2140

29. enoyl-[acyl-carrier-protein] reductase (NADH) (n-C14:0) (EAR140x), EC 2.3.1.-
   proton + Nicotinamide adenine dinucleotide - reduced + trans-Tetradec-2-enoyl-[acyl-carrier protein] -> Myristoyl-ACP (n-C14:0ACP) + Nicotinamide adenine dinucleotide  (cytosol)
   Genes: 557598.5.peg.1740

30. 3-oxoacyl-[acyl-carrier-protein] synthase (n-C16:0) (3OAS160), EC 2.3.1.86
   proton + Malonyl-[acyl-carrier protein] + Myristoyl-ACP (n-C14:0ACP) -> 3-Oxohexadecanoyl-[acyl-carrier protein] + acyl carrier protein + carbon dioxide  (cytosol)
   Genes: 557598.5.peg.556 and 557598.5.peg.552

31. 3-oxoacyl-[acyl-carrier-protein] reductase (n-C16:0) (3OAR160), EC 1.1.1.100, 2.3.1.-, 2.3.1.85
   3-Oxohexadecanoyl-[acyl-carrier protein] + proton + Nicotinamide adenine dinucleotide phosphate - reduced <-> R-3-hydroxypalmitoyl-[acyl-carrier protein] + Nicotinamide adenine dinucleotide phosphate  (cytosol)
   Genes: 557598.5.peg.681 or 557598.5.peg.816 or 557598.5.peg.554

32. 3-hydroxyacyl-[acyl-carrier-protein] dehydratase (n-C16:0) (3HAD160), EC 2.3.1.-, 2.3.1.85, 2.3.1.86
   R-3-hydroxypalmitoyl-[acyl-carrier protein] -> Water + trans-Hexadec-2-enoyl-[acyl-carrier protein]  (cytosol)
   Genes: 557598.5.peg.2140

33. enoyl-[acyl-carrier-protein] reductase (NADH) (n-C16:0) (EAR160x), EC 1.3.1.9
   proton + Nicotinamide adenine dinucleotide - reduced + trans-Hexadec-2-enoyl-[acyl-carrier protein] -> Nicotinamide adenine dinucleotide + Palmitoyl-ACP (n-C16:0ACP)  (cytosol)
   Genes: 557598.5.peg.1740

34. 3-oxoacyl-[acyl-carrier-protein] synthase (n-C18:0) (3OAS180), EC 2.3.1.41
   proton + Malonyl-[acyl-carrier protein] + Palmitoyl-ACP (n-C16:0ACP) -> 3-Oxooctadecanoyl-[acyl-carrier protein] + acyl carrier protein + carbon dioxide  (cytosol)
   Genes: 557598.5.peg.556 and 557598.5.peg.552

35. 3-oxoacyl-[acyl-carrier-protein] reductase (n-C18:0) (3OAR180), EC 1.1.1.100
   3-Oxooctadecanoyl-[acyl-carrier protein] + proton + Nicotinamide adenine dinucleotide phosphate - reduced <-> (R)-3-Hydroxyoctadecanoyl-[acyl-carrier protein] + Nicotinamide adenine dinucleotide phosphate  (cytosol)
   Genes: 557598.5.peg.681 or 557598.5.peg.816 or 557598.5.peg.554

36. 3-hydroxyacyl-[acyl-carrier-protein] dehydratase (n-C18:0) (3HAD180), EC 2.3.1.-, 4.2.1.-, 4.2.1.61
   (R)-3-Hydroxyoctadecanoyl-[acyl-carrier protein] -> Water + trans-octadec-2-enoyl-[acyl-carrier protein]  (cytosol)
   Genes: 557598.5.peg.2140

37. enoyl-[acyl-carrier-protein] reductase (NADH) (n-C18:0) (EAR180x), EC 1.3.1.9
   proton + Nicotinamide adenine dinucleotide - reduced + trans-octadec-2-enoyl-[acyl-carrier protein] -> Nicotinamide adenine dinucleotide + Octadecanoyl-ACP (n-C18:0ACP)  (cytosol)
   Genes: 557598.5.peg.1740

38. 3-hydroxy-palmetoyl-ACP synthesis (KAS_HP)
   2 proton + Malonyl-[acyl-carrier protein] + Myristoyl-ACP (n-C14:0ACP) + Nicotinamide adenine dinucleotide phosphate - reduced -> R-3-hydroxypalmitoyl-[acyl-carrier protein] + acyl carrier protein + carbon dioxide + Nicotinamide adenine dinucleotide phosphate  (cytosol)

39. 3-methylbutanoyl-ACPmalonyl-[acyl-carrier-protein] C-acyltransferase (decarboxylating) (3OAS3M4)
   3-methylbutanoyl-ACP,isovaleryl-ACP + proton + Malonyl-[acyl-carrier protein] -> 5-methyl-3-oxo-hexanoyl-ACP + acyl carrier protein + carbon dioxide  (cytosol)
   Genes: 557598.5.peg.556 and 557598.5.peg.552

40. 5-methyl-3-oxo-hexanoyl-ACPNADP+ oxidoreductase (3OAR5M6)
   5-methyl-3-oxo-hexanoyl-ACP + proton + Nicotinamide adenine dinucleotide phosphate - reduced <-> 5-methyl-3-hydroxy-hexanoyl-ACP + Nicotinamide adenine dinucleotide phosphate  (cytosol)
   Genes: 557598.5.peg.681 or 557598.5.peg.816 or 557598.5.peg.554

41. 5-methyl-3-hydroxy-hexanoyl-ACP hydro-lyase (3HAD5M6)
   5-methyl-3-hydroxy-hexanoyl-ACP -> 5-methyl-trans-hex-2-enoyl-ACP + Water  (cytosol)
   Genes: 557598.5.peg.2140

42. 5-methyl-trans-hex-2-enoyl-ACPNAD+ oxidoreductase (A-specific) (EAR5M6x)
   5-methyl-trans-hex-2-enoyl-ACP + proton + Nicotinamide adenine dinucleotide - reduced -> 5-methyl-hexanoyl-ACP + Nicotinamide adenine dinucleotide  (cytosol)
   Genes: 557598.5.peg.1740

43. 5-methyl-hexanoyl-ACPmalonyl-[acyl-carrier-protein] C-acyltransferase (decarboxylating) (3OAS5M6)
   5-methyl-hexanoyl-ACP + proton + Malonyl-[acyl-carrier protein] -> 7-methyl-3-oxo-octanoyl-ACP + acyl carrier protein + carbon dioxide  (cytosol)
   Genes: 557598.5.peg.556 and 557598.5.peg.552

44. 7-methyl-3-oxo-octanoyl-ACPNADP+ oxidoreductase (3OAR7M8)
   7-methyl-3-oxo-octanoyl-ACP + proton + Nicotinamide adenine dinucleotide phosphate - reduced <-> 7-methyl-3-hydroxy-octanoyl-ACP + Nicotinamide adenine dinucleotide phosphate  (cytosol)
   Genes: 557598.5.peg.681 or 557598.5.peg.816 or 557598.5.peg.554

45. 7-methyl-3-hydroxy-octanoyl-ACP hydro-lyase (3HAD7M8)
   7-methyl-3-hydroxy-octanoyl-ACP -> 7-methyl-trans-oct-2-enoyl-ACP + Water  (cytosol)
   Genes: 557598.5.peg.2140

46. 7-methyl-trans-oct-2-enoyl-ACPNAD+ oxidoreductase (A-specific) (EAR7M8x)
   7-methyl-trans-oct-2-enoyl-ACP + proton + Nicotinamide adenine dinucleotide - reduced -> 7-methyl-octanoyl-ACP + Nicotinamide adenine dinucleotide  (cytosol)
   Genes: 557598.5.peg.1740

47. 7-methyl-octanoyl-ACPmalonyl-[acyl-carrier-protein] C-acyltransferase (decarboxylating) (3OAS7M8)
   7-methyl-octanoyl-ACP + proton + Malonyl-[acyl-carrier protein] -> 9-methyl-3-oxo-decanoyl-ACP + acyl carrier protein + carbon dioxide  (cytosol)
   Genes: 557598.5.peg.556 and 557598.5.peg.552

48. 9-methyl-3-oxo-decanoyl-ACPNADP+ oxidoreductase (3OAR9M10)
   9-methyl-3-oxo-decanoyl-ACP + proton + Nicotinamide adenine dinucleotide phosphate - reduced <-> 9-methyl-3-hydroxy-decanoyl-ACP + Nicotinamide adenine dinucleotide phosphate  (cytosol)
   Genes: 557598.5.peg.681 or 557598.5.peg.816 or 557598.5.peg.554

49. 9-methyl-3-hydroxy-decanoyl-ACP hydro-lyase (3HAD9M10)
   9-methyl-3-hydroxy-decanoyl-ACP -> 9-methyl-trans-dec-2-enoyl-ACP + Water  (cytosol)
   Genes: 557598.5.peg.2140

50. 9-methyl-trans-dec-2-enoyl-ACPNAD+ oxidoreductase (A-specific) (EAR9M10x)
   9-methyl-trans-dec-2-enoyl-ACP + proton + Nicotinamide adenine dinucleotide - reduced -> 9-methyl-decanoyl-ACP + Nicotinamide adenine dinucleotide  (cytosol)
   Genes: 557598.5.peg.1740

51. 9-methyl-decanoyl-ACPmalonyl-[acyl-carrier-protein] C-acyltransferase (decarboxylating) (3OAS9M10)
   9-methyl-decanoyl-ACP + proton + Malonyl-[acyl-carrier protein] -> 11-methyl-3-oxo-dodecanoyl-ACP + acyl carrier protein + carbon dioxide  (cytosol)
   Genes: 557598.5.peg.556 and 557598.5.peg.552

52. 11-methyl-3-oxo-dodecanoyl-ACPNADP+ oxidoreductase (3OAR11M12)
   11-methyl-3-oxo-dodecanoyl-ACP + proton + Nicotinamide adenine dinucleotide phosphate - reduced <-> 11-methyl-3-hydroxy-dodecanoyl-ACP + Nicotinamide adenine dinucleotide phosphate  (cytosol)
   Genes: 557598.5.peg.681 or 557598.5.peg.816 or 557598.5.peg.554

53. 11-methyl-3-hydroxy-dodecanoyl-ACP hydro-lyase (3HAD11M12)
   11-methyl-3-hydroxy-dodecanoyl-ACP -> 11-methyl-trans-dodec-2-enoyl-ACP + Water  (cytosol)
   Genes: 557598.5.peg.2140

54. 11-methyl-trans-dodec-2-enoyl-ACPNAD+ oxidoreductase (A-specific) (EAR11M12x)
   11-methyl-trans-dodec-2-enoyl-ACP + proton + Nicotinamide adenine dinucleotide - reduced -> 11-methyl-dodecanoyl-ACP + Nicotinamide adenine dinucleotide  (cytosol)
   Genes: 557598.5.peg.1740

55. 11-methyl-dodecanoyl-ACPmalonyl-[acyl-carrier-protein] C-acyltransferase (decarboxylating) (3OAS11M12)
   11-methyl-dodecanoyl-ACP + proton + Malonyl-[acyl-carrier protein] -> 13-methyl-3-oxo-tetra-decanoyl-ACP + acyl carrier protein + carbon dioxide  (cytosol)
   Genes: 557598.5.peg.556 and 557598.5.peg.552

56. 13-methyl-3-oxo-tetra-decanoyl-ACPNADP+ oxidoreductase (3OAR13M14)
   13-methyl-3-oxo-tetra-decanoyl-ACP + proton + Nicotinamide adenine dinucleotide phosphate - reduced <-> 13-methyl-3-hydroxy-tetra-decanoyl-ACP + Nicotinamide adenine dinucleotide phosphate  (cytosol)
   Genes: 557598.5.peg.681 or 557598.5.peg.816 or 557598.5.peg.554

57. 13-methyl-3-hydroxy-tetra-decanoyl-ACP hydro-lyase (3HAD13M14)
   13-methyl-3-hydroxy-tetra-decanoyl-ACP -> 13-methyl-trans-tetra-dec-2-enoyl-ACP + Water  (cytosol)
   Genes: 557598.5.peg.2140

58. 13-methyl-trans-tetra-dec-2-enoyl-ACPNAD+ oxidoreductase (A-specific) (EAR13M14x)
   13-methyl-trans-tetra-dec-2-enoyl-ACP + proton + Nicotinamide adenine dinucleotide - reduced -> 13-methyl-tetra-decanoyl-ACP + Nicotinamide adenine dinucleotide  (cytosol)
   Genes: 557598.5.peg.1740

59. 13-methyl-tetra-decanoyl-ACPmalonyl-[acyl-carrier-protein] C-acyltransferase (decarboxylating) (3OAS13M14)
   13-methyl-tetra-decanoyl-ACP + proton + Malonyl-[acyl-carrier protein] -> 15-methyl-3-oxo-hexa-decanoyl-ACP + acyl carrier protein + carbon dioxide  (cytosol)
   Genes: 557598.5.peg.556 and 557598.5.peg.552

60. 15-methyl-3-oxo-hexa-decanoyl-ACPNADP+ oxidoreductase (3OAR15M16)
   15-methyl-3-oxo-hexa-decanoyl-ACP + proton + Nicotinamide adenine dinucleotide phosphate - reduced <-> 15-methyl-3-hydroxy-hexa-decanoyl-ACP + Nicotinamide adenine dinucleotide phosphate  (cytosol)
   Genes: 557598.5.peg.681 or 557598.5.peg.816 or 557598.5.peg.554

61. 15-methyl-3-hydroxy-hexa-decanoyl-ACP hydro-lyase (3HAD15M16)
   15-methyl-3-hydroxy-hexa-decanoyl-ACP -> 15-methyl-trans-hexa-dec-2-enoyl-ACP + Water  (cytosol)
   Genes: 557598.5.peg.2140

62. 15-methyl-trans-hexa-dec-2-enoyl-ACPNAD+ oxidoreductase (A-specific) (EAR15M16x)
   15-methyl-trans-hexa-dec-2-enoyl-ACP + proton + Nicotinamide adenine dinucleotide - reduced -> 15-methyl-hexa-decanoyl-ACP + Nicotinamide adenine dinucleotide  (cytosol)
   Genes: 557598.5.peg.1740

63. 4-methyl-3-oxo-hexanoyl-ACPmalonyl-[acyl-carrier-protein] C-acyltransferase (decarboxylating) (3OAS4M3O6)
   2-methylbutanoyl-ACP,2-methylbutyryl-ACP + proton + Malonyl-[acyl-carrier protein] -> 4-methyl-3-oxo-hexanoyl-ACP + acyl carrier protein + carbon dioxide  (cytosol)
   Genes: 557598.5.peg.556 and 557598.5.peg.552

64. 4-methyl-3-oxo-hexanoyl-ACPNADP+ oxidoreductase (3OAR4M6)
   4-methyl-3-oxo-hexanoyl-ACP + proton + Nicotinamide adenine dinucleotide phosphate - reduced <-> 4-methyl-3-hydroxy-hexanoyl-ACP + Nicotinamide adenine dinucleotide phosphate  (cytosol)
   Genes: 557598.5.peg.681 or 557598.5.peg.816 or 557598.5.peg.554

65. 4-methyl-3-hydroxy-hexanoyl-ACP hydro-lyase (3HAD4M6)
   4-methyl-3-hydroxy-hexanoyl-ACP -> 4-methyl-trans-hex-2-enoyl-ACP + Water  (cytosol)
   Genes: 557598.5.peg.2140

66. 4-methyl-trans-hex-2-enoyl-ACPNAD+ oxidoreductase (A-specific) (EAR4M6x)
   4-methyl-trans-hex-2-enoyl-ACP + proton + Nicotinamide adenine dinucleotide - reduced -> 4-methyl-hexanoyl-ACP + Nicotinamide adenine dinucleotide  (cytosol)
   Genes: 557598.5.peg.1740

67. 4-methyl-hexanoyl-ACPmalonyl-[acyl-carrier-protein] C-acyltransferase (decarboxylating) (3OAS4M6)
   4-methyl-hexanoyl-ACP + proton + Malonyl-[acyl-carrier protein] -> 6-methyl-3-oxo-octanoyl-ACP + acyl carrier protein + carbon dioxide  (cytosol)
   Genes: 557598.5.peg.556 and 557598.5.peg.552

68. 6-methyl-3-oxo-octanoyl-ACPNADP+ oxidoreductase (3OAR6M8)
   6-methyl-3-oxo-octanoyl-ACP + proton + Nicotinamide adenine dinucleotide phosphate - reduced <-> 6-methyl-3-hydroxy-octanoyl-ACP + Nicotinamide adenine dinucleotide phosphate  (cytosol)
   Genes: 557598.5.peg.681 or 557598.5.peg.816 or 557598.5.peg.554

69. 6-methyl-3-hydroxy-octanoyl-ACP hydro-lyase (3HAD6M8)
   6-methyl-3-hydroxy-octanoyl-ACP -> 6-methyl-trans-oct-2-enoyl-ACP + Water  (cytosol)
   Genes: 557598.5.peg.2140

70. 6-methyl-trans-oct-2-enoyl-ACPNAD+ oxidoreductase (A-specific) (EAR6M8x)
   6-methyl-trans-oct-2-enoyl-ACP + proton + Nicotinamide adenine dinucleotide - reduced -> 6-methyl-octanoyl-ACP + Nicotinamide adenine dinucleotide  (cytosol)
   Genes: 557598.5.peg.1740

71. 6-methyl-octanoyl-ACPmalonyl-[acyl-carrier-protein] C-acyltransferase (decarboxylating) (3OAS6M8)
   6-methyl-octanoyl-ACP + proton + Malonyl-[acyl-carrier protein] -> 8-methyl-3-oxo-decanoyl-ACP + acyl carrier protein + carbon dioxide  (cytosol)
   Genes: 557598.5.peg.556 and 557598.5.peg.552

72. 8-methyl-3-oxo-decanoyl-ACPNADP+ oxidoreductase (3OAR8M10)
   8-methyl-3-oxo-decanoyl-ACP + proton + Nicotinamide adenine dinucleotide phosphate - reduced <-> 8-methyl-3-hydroxy-decanoyl-ACP + Nicotinamide adenine dinucleotide phosphate  (cytosol)
   Genes: 557598.5.peg.681 or 557598.5.peg.816 or 557598.5.peg.554

73. 8-methyl-3-hydroxy-decanoyl-ACP hydro-lyase (3HAD8M10)
   8-methyl-3-hydroxy-decanoyl-ACP -> 8-methyl-trans-dec-2-enoyl-ACP + Water  (cytosol)
   Genes: 557598.5.peg.2140

74. 8-methyl-trans-dec-2-enoyl-ACPNAD+ oxidoreductase (A-specific) (EAR8M10x)
   8-methyl-trans-dec-2-enoyl-ACP + proton + Nicotinamide adenine dinucleotide - reduced -> 8-methyl-decanoyl-ACP + Nicotinamide adenine dinucleotide  (cytosol)
   Genes: 557598.5.peg.1740

75. 8-methyl-decanoyl-ACPmalonyl-[acyl-carrier-protein] C-acyltransferase (decarboxylating) (3OAS8M10)
   8-methyl-decanoyl-ACP + proton + Malonyl-[acyl-carrier protein] -> 10-methyl-3-oxo-dodecanoyl-ACP + acyl carrier protein + carbon dioxide  (cytosol)
   Genes: 557598.5.peg.556 and 557598.5.peg.552

76. 10-methyl-3-oxo-dodecanoyl-ACPNADP+ oxidoreductase (3OAR10M12)
   10-methyl-3-oxo-dodecanoyl-ACP + proton + Nicotinamide adenine dinucleotide phosphate - reduced <-> 10-methyl-3-hydroxy-dodecanoyl-ACP + Nicotinamide adenine dinucleotide phosphate  (cytosol)
   Genes: 557598.5.peg.681 or 557598.5.peg.816 or 557598.5.peg.554

77. 10-methyl-3-hydroxy-dodecanoyl-ACP hydro-lyase (3HAD10M12)
   10-methyl-3-hydroxy-dodecanoyl-ACP -> 10-methyl-trans-dodec-2-enoyl-ACP + Water  (cytosol)
   Genes: 557598.5.peg.2140

78. 10-methyl-trans-dodec-2-enoyl-ACPNAD+ oxidoreductase (A-specific) (EAR10M12x)
   10-methyl-trans-dodec-2-enoyl-ACP + proton + Nicotinamide adenine dinucleotide - reduced -> 10-methyl-dodecanoyl-ACP + Nicotinamide adenine dinucleotide  (cytosol)
   Genes: 557598.5.peg.1740

79. 10-methyl-dodecanoyl-ACPmalonyl-[acyl-carrier-protein] C-acyltransferase (decarboxylating) (3OAS10M12)
   10-methyl-dodecanoyl-ACP + proton + Malonyl-[acyl-carrier protein] -> 12-methyl-3-oxo-tetra-decanoyl-ACP + acyl carrier protein + carbon dioxide  (cytosol)
   Genes: 557598.5.peg.556 and 557598.5.peg.552

80. 12-methyl-3-oxo-tetra-decanoyl-ACPNADP+ oxidoreductase (3OAR12M14)
   12-methyl-3-oxo-tetra-decanoyl-ACP + proton + Nicotinamide adenine dinucleotide phosphate - reduced <-> 12-methyl-3-hydroxy-tetra-decanoyl-ACP + Nicotinamide adenine dinucleotide phosphate  (cytosol)
   Genes: 557598.5.peg.681 or 557598.5.peg.816 or 557598.5.peg.554

81. 12-methyl-3-hydroxy-tetra-decanoyl-ACP hydro-lyase (3HAD12M14)
   12-methyl-3-hydroxy-tetra-decanoyl-ACP -> 12-methyl-trans-tetra-dec-2-enoyl-ACP + Water  (cytosol)
   Genes: 557598.5.peg.2140

82. 12-methyl-trans-tetra-dec-2-enoyl-ACPNAD+ oxidoreductase (A-specific) (EAR12M14x)
   12-methyl-trans-tetra-dec-2-enoyl-ACP + proton + Nicotinamide adenine dinucleotide - reduced -> 12-methyl-tetra-decanoyl-ACP + Nicotinamide adenine dinucleotide  (cytosol)
   Genes: 557598.5.peg.1740

83. 12-methyl-tetra-decanoyl-ACPmalonyl-[acyl-carrier-protein] C-acyltransferase (decarboxylating) (3OAS12M14)
   12-methyl-tetra-decanoyl-ACP + proton + Malonyl-[acyl-carrier protein] -> 14-methyl-3-oxo-hexa-decanoyl-ACP + acyl carrier protein + carbon dioxide  (cytosol)
   Genes: 557598.5.peg.556 and 557598.5.peg.552

84. 14-methyl-3-oxo-hexa-decanoyl-ACPNADP+ oxidoreductase (3OAR14M16)
   14-methyl-3-oxo-hexa-decanoyl-ACP + proton + Nicotinamide adenine dinucleotide phosphate - reduced <-> 14-methyl-3-hydroxy-hexa-decanoyl-ACP + Nicotinamide adenine dinucleotide phosphate  (cytosol)
   Genes: 557598.5.peg.681 or 557598.5.peg.816 or 557598.5.peg.554

85. 14-methyl-3-hydroxy-hexa-decanoyl-ACP hydro-lyase (3HAD14M16)
   14-methyl-3-hydroxy-hexa-decanoyl-ACP -> 14-methyl-trans-hexa-dec-2-enoyl-ACP + Water  (cytosol)
   Genes: 557598.5.peg.2140

86. 14-methyl-trans-hexa-dec-2-enoyl-ACPNAD+ oxidoreductase (A-specific) (EAR14M16x)
   14-methyl-trans-hexa-dec-2-enoyl-ACP + proton + Nicotinamide adenine dinucleotide - reduced -> 14-methyl-hexa-decanoyl-ACP + Nicotinamide adenine dinucleotide  (cytosol)
   Genes: 557598.5.peg.1740

87. 3-hydroxyacyl-CoA dehydratase (3-hydroxyisobutyryl-CoA) (ECOAH12), EC 4.2.1.17
   2-Methylprop-2-enoyl-CoA + Water -> (S)-3-Hydroxyisobutyryl-CoA  (cytosol)
   Genes: 557598.5.peg.216 or (557598.5.peg.1512 or 557598.5.peg.772 or 557598.5.peg.66 or 557598.5.peg.1744)

88. 2-Methylprop-2-enoyl-CoA (2-Methylbut-2-enoyl-CoA) (ECOAH9)
   2-methylcrotonoyl-CoA(4-) + Water <-> (2S,3S)-3-hydroxy-2-methylbutanoyl-CoA(4-)  (cytosol)
   Genes: 557598.5.peg.1512 or 557598.5.peg.772 or 557598.5.peg.66 or 557598.5.peg.1744

89. 3-hydroxyacyl-CoA dehydrogenase (2-Methylacetoacetyl-CoA) (HACD9), EC 1.1.1.178, 1.1.1.35
   (2S,3S)-3-hydroxy-2-methylbutanoyl-CoA(4-) + Nicotinamide adenine dinucleotide <-> 2-methylacetoacetyl-CoA(4-) + proton + Nicotinamide adenine dinucleotide - reduced  (cytosol)
   Genes: 557598.5.peg.1512 or 557598.5.peg.949

90. fatty-acid--CoA ligase (tetradecanoate) (FACOAL140)
   ATP + Coenzyme A + tetradecanoate (n-C14:0) <-> AMP + Diphosphate + Tetradecanoyl-CoA (n-C14:0CoA)  (cytosol)
   Genes: 557598.5.peg.2007 or 557598.5.peg.696 or 557598.5.peg.1811 or 557598.5.peg.207

91. fatty-acid--CoA ligase (hexadecanoate) (FACOAL160), EC 6.2.1.3
   ATP + Coenzyme A + Hexadecanoate (n-C16:0) <-> AMP + Palmitoyl-CoA (n-C16:0CoA) + Diphosphate  (cytosol)
   Genes: 557598.5.peg.2007 or 557598.5.peg.696 or 557598.5.peg.1811 or 557598.5.peg.207

92. Fatty-Acid- Coenzyme A Ligase (Hexadecenoate) (FACOAL161)
   ATP + Coenzyme A + Hexadecenoate (n-C16:1) <-> AMP + Hexadecenoyl-CoA (n-C16:1CoA) + Diphosphate  (cytosol)
   Genes: 557598.5.peg.2007 or 557598.5.peg.696 or 557598.5.peg.1811 or 557598.5.peg.207

93. fatty-acid--CoA ligase (octadecanoate) (FACOAL180), EC 6.2.1.3
   ATP + Coenzyme A + octadecanoate (n-C18:0) <-> AMP + Diphosphate + Stearoyl-CoA (n-C18:0CoA)  (cytosol)
   Genes: 557598.5.peg.2007 or 557598.5.peg.696 or 557598.5.peg.1811 or 557598.5.peg.207

94. fatty-acid--CoA ligase (octadecenoate) (FACOAL181)
   ATP + Coenzyme A + octadecenoate (n-C18:1) <-> AMP + Octadecenoyl-CoA (n-C18:1CoA) + Diphosphate  (cytosol)
   Genes: 557598.5.peg.2007 or 557598.5.peg.696 or 557598.5.peg.1811 or 557598.5.peg.207

95. fatty-acid--CoA ligase (ANTEISO15) (FACOALAI15)
   ATP + Coenzyme A + Fatty acid (Anteiso-C15:0) <-> fa4coa,Anteiso-C15:0 CoA Anteisopentadecanoyl-CoA + AMP + Diphosphate  (cytosol)
   Genes: 557598.5.peg.2007 or 557598.5.peg.696 or 557598.5.peg.1811 or 557598.5.peg.207

96. fatty-acid--CoA ligase (ANTEISO17) (FACOALAI17)
   ATP + Coenzyme A + Fatty acid (Anteiso-C17:0) <-> fa12coa,Anteiso-C17:0 CoA Anteisoheptadecanoyl-CoA + AMP + Diphosphate  (cytosol)
   Genes: 557598.5.peg.2007 or 557598.5.peg.696 or 557598.5.peg.1811 or 557598.5.peg.207

97. fatty-acid--CoA ligase (ISO14) (FACOALI14)
   ATP + Coenzyme A + Fatty acid (Iso-C14:0) <-> AMP + fa1coa,Iso-C14:0 CoA Isotetradecanoyl-CoA + Diphosphate  (cytosol)
   Genes: 557598.5.peg.2007 or 557598.5.peg.696 or 557598.5.peg.1811 or 557598.5.peg.207

98. fatty-acid--CoA ligase (ISO15) (FACOALI15)
   ATP + Coenzyme A + Fatty acid (Iso-C15:0) <-> AMP + fa3coa,Iso-C15:0 CoA Isopentadecanoyl-CoA + Diphosphate  (cytosol)
   Genes: 557598.5.peg.2007 or 557598.5.peg.696 or 557598.5.peg.1811 or 557598.5.peg.207

99. fatty-acid--CoA ligase (ISO16) (FACOALI16)
   ATP + Coenzyme A + Fatty acid (iso-C16:0) <-> AMP + fa6coa,Iso-C16:0 CoA Isohexadecanoyl-CoA + Diphosphate  (cytosol)
   Genes: 557598.5.peg.2007 or 557598.5.peg.696 or 557598.5.peg.1811 or 557598.5.peg.207

100. fatty-acid--CoA ligase (ISO17) (FACOALI17)
   ATP + Coenzyme A + Fatty acid (Iso-C17:0) <-> AMP + fa11coa, Iso-C17:0 CoA Isoheptadecanoyl-CoA + Diphosphate  (cytosol)
   Genes: 557598.5.peg.2007 or 557598.5.peg.696 or 557598.5.peg.1811 or 557598.5.peg.207

101. 3-hydroxyacyl-CoA dehydrogenase (acetoacetyl-CoA) (HACD1), EC 1.1.1.35
   Acetoacetyl-CoA + proton + Nicotinamide adenine dinucleotide - reduced <-> (S)-3-hydroxybutanoyl-CoA(4-) + Nicotinamide adenine dinucleotide  (cytosol)
   Genes: 557598.5.peg.1512 or 557598.5.peg.949

102. 3-hydroxyacyl-CoA dehydratase (3-hydroxybutanoyl-CoA) (ECOAH1), EC 4.2.1.150, 4.2.1.17, 4.2.1.55
   (S)-3-hydroxybutanoyl-CoA(4-) <-> crotonoyl-CoA(4-) + Water  (cytosol)
   Genes: 557598.5.peg.1512 or 557598.5.peg.772 or 557598.5.peg.66 or 557598.5.peg.1744

103. 3-hydroxyacyl-CoA dehydrogenase (3-oxohexanoyl-CoA) (HACD2), EC 1.1.1.211, 1.1.1.35
   3-Oxohexanoyl-CoA + proton + Nicotinamide adenine dinucleotide - reduced <-> (S)-3-Hydroxyhexanoyl-CoA + Nicotinamide adenine dinucleotide  (cytosol)
   Genes: 557598.5.peg.1512 or 557598.5.peg.949

104. 3-hydroxyacyl-CoA dehydratase (3-hydroxyhexanoyl-CoA) (ECOAH2), EC 4.2.1.17, 4.2.1.74
   (S)-3-Hydroxyhexanoyl-CoA <-> Water + trans-Hex-2-enoyl-CoA  (cytosol)
   Genes: 557598.5.peg.1512 or 557598.5.peg.772 or 557598.5.peg.66 or 557598.5.peg.1744

105. 3-hydroxyacyl-CoA dehydrogenase (3-oxooctanoyl-CoA) (HACD3), EC 1.1.1.211, 1.1.1.35
   3-Oxooctanoyl-CoA + proton + Nicotinamide adenine dinucleotide - reduced <-> (S)-3-Hydroxyoctanoyl-CoA + Nicotinamide adenine dinucleotide  (cytosol)
   Genes: 557598.5.peg.1512 or 557598.5.peg.949

106. 3-hydroxyacyl-CoA dehydratase (3-hydroxyoctanoyl-CoA) (ECOAH3), EC 4.2.1.17, 4.2.1.74
   (S)-3-Hydroxyoctanoyl-CoA <-> Water + trans-Oct-2-enoyl-CoA  (cytosol)
   Genes: 557598.5.peg.1512 or 557598.5.peg.772 or 557598.5.peg.66 or 557598.5.peg.1744

107. 3-hydroxyacyl-CoA dehydrogenase (3-oxodecanoyl-CoA) (HACD4), EC 1.1.1.211, 1.1.1.35
   3-Oxodecanoyl-CoA + proton + Nicotinamide adenine dinucleotide - reduced <-> (S)-3-Hydroxydecanoyl-CoA + Nicotinamide adenine dinucleotide  (cytosol)
   Genes: 557598.5.peg.1512 or 557598.5.peg.949

108. 3-hydroxyacyl-CoA dehydratase (3-hydroxydecanoyl-CoA) (ECOAH4), EC 4.2.1.17, 4.2.1.74
   (S)-3-Hydroxydecanoyl-CoA <-> trans-Dec-2-enoyl-CoA + Water  (cytosol)
   Genes: 557598.5.peg.1512 or 557598.5.peg.772 or 557598.5.peg.66 or 557598.5.peg.1744

109. 3-hydroxyacyl-CoA dehydrogenase (3-oxododecanoyl-CoA) (HACD5), EC 1.1.1.211, 1.1.1.35
   3-Oxododecanoyl-CoA + proton + Nicotinamide adenine dinucleotide - reduced <-> (S)-3-Hydroxydodecanoyl-CoA + Nicotinamide adenine dinucleotide  (cytosol)
   Genes: 557598.5.peg.1512 or 557598.5.peg.949

110. 3-hydroxyacyl-CoA dehydratase (3-hydroxydodecanoyl-CoA) (ECOAH5), EC 4.2.1.17, 4.2.1.74
   (S)-3-Hydroxydodecanoyl-CoA <-> trans-Dodec-2-enoyl-CoA + Water  (cytosol)
   Genes: 557598.5.peg.1512 or 557598.5.peg.772 or 557598.5.peg.66 or 557598.5.peg.1744

111. 3-hydroxyacyl-CoA dehydrogenase (3-oxotetradecanoyl-CoA) (HACD6), EC 1.1.1.211, 1.1.1.35
   3-Oxotetradecanoyl-CoA + proton + Nicotinamide adenine dinucleotide - reduced <-> (S)-3-Hydroxytetradecanoyl-CoA + Nicotinamide adenine dinucleotide  (cytosol)
   Genes: 557598.5.peg.1512 or 557598.5.peg.949

112. 3-hydroxyacyl-CoA dehydratase (3-hydroxytetradecanoyl-CoA) (ECOAH6), EC 4.2.1.17, 4.2.1.74
   (S)-3-Hydroxytetradecanoyl-CoA <-> Water + trans-Tetradec-2-enoyl-CoA  (cytosol)
   Genes: 557598.5.peg.1512 or 557598.5.peg.772 or 557598.5.peg.66 or 557598.5.peg.1744

113. 3-hydroxyacyl-CoA dehydrogenase (3-oxohexadecanoyl-CoA) (HACD7), EC 1.1.1.211, 1.1.1.35
   3-oxopalmitoyl-CoA(4-) + proton + Nicotinamide adenine dinucleotide - reduced <-> (S)-3-Hydroxyhexadecanoyl-CoA + Nicotinamide adenine dinucleotide  (cytosol)
   Genes: 557598.5.peg.1512 or 557598.5.peg.949

114. 3-hydroxyacyl-CoA dehydratase (3-hydroxyhexadecanoyl-CoA) (ECOAH7), EC 4.2.1.17, 4.2.1.74
   (S)-3-Hydroxyhexadecanoyl-CoA <-> Water + trans-Hexadec-2-enoyl-CoA  (cytosol)
   Genes: 557598.5.peg.1512 or 557598.5.peg.772 or 557598.5.peg.66 or 557598.5.peg.1744

115. 3-hydroxyadipyl-CoA dehydrogenase (NADH) (HADPCOADH3), EC 1.1.1.157, 1.1.1.35
   (3S)-3-Hydroxyadipyl-CoA + Nicotinamide adenine dinucleotide -> proton + Nicotinamide adenine dinucleotide - reduced + 3-Oxoadipyl-CoA  (cytosol)
   Genes: 557598.5.peg.1512 or 557598.5.peg.949

116. beta-ketoacyl-ACP synthase (KAS14), EC 2.3.1.-, 2.3.1.179, 2.3.1.180
   Acetyl-ACP + proton + Malonyl-[acyl-carrier protein] -> acyl carrier protein + Acetoacetyl-ACP + carbon dioxide  (cytosol)
   Genes: 557598.5.peg.556 and 557598.5.peg.552

117. 3-oxoacyl-[acyl-carrier-protein] reductase (n-C4:0) (3OAR40), EC 1.1.1.100
   Acetoacetyl-ACP + proton + Nicotinamide adenine dinucleotide phosphate - reduced <-> (3R)-3-Hydroxyacyl-[acyl-carrier protein] + Nicotinamide adenine dinucleotide phosphate  (cytosol)
   Genes: 557598.5.peg.681 or 557598.5.peg.816 or 557598.5.peg.554

118. 3-hydroxyacyl-[acyl-carrier-protein] dehydratase (n-C4:0) (3HAD40), EC 4.2.1.58
   (3R)-3-Hydroxyacyl-[acyl-carrier protein] -> But-2-enoyl-[acyl-carrier protein] + Water  (cytosol)
   Genes: 557598.5.peg.2140

119. enoyl-[acyl-carrier-protein] reductase (NADH) (n-C4:0) (EAR40x), EC 2.3.1.-
   But-2-enoyl-[acyl-carrier protein] + proton + Nicotinamide adenine dinucleotide - reduced -> Butyryl-ACP (n-C4:0ACP) + Nicotinamide adenine dinucleotide  (cytosol)
   Genes: 557598.5.peg.1740

120. 3-oxoacyl-[acyl-carrier-protein] synthase (n-C6:0) (3OAS60), EC 2.3.1.86
   Butyryl-ACP (n-C4:0ACP) + proton + Malonyl-[acyl-carrier protein] -> 3-Oxohexanoyl-[acyl-carrier protein] + acyl carrier protein + carbon dioxide  (cytosol)
   Genes: 557598.5.peg.556 and 557598.5.peg.552

121. 3-oxoacyl-[acyl-carrier-protein] reductase (n-C6:0) (3OAR60), EC 1.1.1.100, 2.3.1.-, 2.3.1.85
   3-Oxohexanoyl-[acyl-carrier protein] + proton + Nicotinamide adenine dinucleotide phosphate - reduced <-> (R)-3-Hydroxyhexanoyl-[acyl-carrier protein] + Nicotinamide adenine dinucleotide phosphate  (cytosol)
   Genes: 557598.5.peg.681 or 557598.5.peg.816 or 557598.5.peg.554

122. 3-hydroxyacyl-[acyl-carrier-protein] dehydratase (n-C6:0) (3HAD60), EC 2.3.1.-, 2.3.1.85, 2.3.1.86
   (R)-3-Hydroxyhexanoyl-[acyl-carrier protein] -> Water + trans-Hex-2-enoyl-[acyl-carrier protein]  (cytosol)
   Genes: 557598.5.peg.2140

123. enoyl-[acyl-carrier-protein] reductase (NADH) (n-C6:0) (EAR60x), EC 2.3.1.-
   proton + Nicotinamide adenine dinucleotide - reduced + trans-Hex-2-enoyl-[acyl-carrier protein] -> Hexanoyl-ACP (n-C6:0ACP) + Nicotinamide adenine dinucleotide  (cytosol)
   Genes: 557598.5.peg.1740

124. 3-oxoacyl-[acyl-carrier-protein] synthase (n-C8:0) (3OAS80), EC 2.3.1.86
   proton + Hexanoyl-ACP (n-C6:0ACP) + Malonyl-[acyl-carrier protein] -> 3-Oxooctanoyl-[acyl-carrier protein] + acyl carrier protein + carbon dioxide  (cytosol)
   Genes: 557598.5.peg.556 and 557598.5.peg.552

125. 3-oxoacyl-[acyl-carrier-protein] reductase (n-C8:0) (3OAR80), EC 1.1.1.100, 2.3.1.-, 2.3.1.85
   3-Oxooctanoyl-[acyl-carrier protein] + proton + Nicotinamide adenine dinucleotide phosphate - reduced <-> (R)-3-Hydroxyoctanoyl-[acyl-carrier protein] + Nicotinamide adenine dinucleotide phosphate  (cytosol)
   Genes: 557598.5.peg.681 or 557598.5.peg.816 or 557598.5.peg.554

126. 3-hydroxyacyl-[acyl-carrier-protein] dehydratase (n-C8:0) (3HAD80), EC 2.3.1.-, 2.3.1.85, 2.3.1.86
   (R)-3-Hydroxyoctanoyl-[acyl-carrier protein] -> Water + trans-Oct-2-enoyl-[acyl-carrier protein]  (cytosol)
   Genes: 557598.5.peg.2140

127. enoyl-[acyl-carrier-protein] reductase (NADH) (n-C8:0) (EAR80x), EC 2.3.1.-
   proton + Nicotinamide adenine dinucleotide - reduced + trans-Oct-2-enoyl-[acyl-carrier protein] -> Nicotinamide adenine dinucleotide + Octanoyl-ACP (n-C8:0ACP)  (cytosol)
   Genes: 557598.5.peg.1740

128. 3-oxoacyl-[acyl-carrier-protein] synthase (n-C10:0) (3OAS100), EC 2.3.1.86
   proton + Malonyl-[acyl-carrier protein] + Octanoyl-ACP (n-C8:0ACP) -> 3-Oxodecanoyl-[acyl-carrier protein] + acyl carrier protein + carbon dioxide  (cytosol)
   Genes: 557598.5.peg.556 and 557598.5.peg.552

129. 3-oxoacyl-[acyl-carrier-protein] reductase (n-C10:0) (3OAR100), EC 1.1.1.100, 2.3.1.-, 2.3.1.85
   3-Oxodecanoyl-[acyl-carrier protein] + proton + Nicotinamide adenine dinucleotide phosphate - reduced <-> (R)-3-Hydroxydecanoyl-[acyl-carrier protein] + Nicotinamide adenine dinucleotide phosphate  (cytosol)
   Genes: 557598.5.peg.681 or 557598.5.peg.816 or 557598.5.peg.554

130. 3-hydroxyacyl-[acyl-carrier-protein] dehydratase (n-C10:0) (3HAD100), EC 2.3.1.-, 2.3.1.85, 2.3.1.86
   (R)-3-Hydroxydecanoyl-[acyl-carrier protein] -> Water + trans-Dec-2-enoyl-[acyl-carrier protein]  (cytosol)
   Genes: 557598.5.peg.2140

131. enoyl-[acyl-carrier-protein] reductase (NADH) (n-C10:0) (EAR100x), EC 2.3.1.-
   proton + Nicotinamide adenine dinucleotide - reduced + trans-Dec-2-enoyl-[acyl-carrier protein] -> Decanoyl-ACP (n-C10:0ACP) + Nicotinamide adenine dinucleotide  (cytosol)
   Genes: 557598.5.peg.1740

132. 3-oxoacyl-[acyl-carrier-protein] synthase (n-C12:0) (3OAS120), EC 2.3.1.86
   Decanoyl-ACP (n-C10:0ACP) + proton + Malonyl-[acyl-carrier protein] -> 3-Oxododecanoyl-[acyl-carrier protein] + acyl carrier protein + carbon dioxide  (cytosol)
   Genes: 557598.5.peg.556 and 557598.5.peg.552

133. 3-oxoacyl-[acyl-carrier-protein] reductase (n-C12:0) (3OAR120), EC 1.1.1.100, 2.3.1.-, 2.3.1.85
   3-Oxododecanoyl-[acyl-carrier protein] + proton + Nicotinamide adenine dinucleotide phosphate - reduced <-> (R)-3-Hydroxydodecanoyl-[acyl-carrier protein] + Nicotinamide adenine dinucleotide phosphate  (cytosol)
   Genes: 557598.5.peg.681 or 557598.5.peg.816 or 557598.5.peg.554

134. 3-hydroxyacyl-[acyl-carrier-protein] dehydratase (n-C12:0) (3HAD120), EC 2.3.1.-, 2.3.1.85, 2.3.1.86
   (R)-3-Hydroxydodecanoyl-[acyl-carrier protein] -> Water + trans-Dodec-2-enoyl-[acyl-carrier protein]  (cytosol)
   Genes: 557598.5.peg.2140

135. enoyl-[acyl-carrier-protein] reductase (NADH) (n-C12:0) (EAR120x), EC 2.3.1.-
   proton + Nicotinamide adenine dinucleotide - reduced + trans-Dodec-2-enoyl-[acyl-carrier protein] -> Dodecanoyl-ACP (n-C12:0ACP) + Nicotinamide adenine dinucleotide  (cytosol)
   Genes: 557598.5.peg.1740